AGORA 1.03 Lactobacillus casei casei BL23: Starch and sucrose metabolism
Organism: Lactobacillus casei casei BL23
19 reactions and 13 genes.

1. 1,4-beta-D-Glucan glucohydrolase, EC 3.2.1.21, 3.2.1.74
   cellobiose + H2O → 2 D-glucose  (cytosol)
   Genes: 543734.4.peg.2705 or 543734.4.peg.492 or 543734.4.peg.726

2. beta-glucosidase (methyl-alpha-D-glucoside)
   H2O + alpha-Methyl-D-glucoside ⇌ D-glucose + methanol  (cytosol)
   Genes: 543734.4.peg.2705 or 543734.4.peg.492 or 543734.4.peg.726

3. beta-glucosidase
   H2O + beta-Methylglucoside ⇌ D-glucose + methanol  (cytosol)
   Genes: 543734.4.peg.2705 or 543734.4.peg.492 or 543734.4.peg.726

4. Maltose phosphorylase
   Maltose + phosphate ⇌ beta D-Glucose 1-phosphate + D-glucose  (cytosol)
   Genes: 543734.4.peg.1060

5. alpha,alpha-Trehalose:orthophosphate beta-D-glucosyltransferase
   phosphate + Trehalose ⇌ beta D-Glucose 1-phosphate + D-glucose  (cytosol)
   Genes: 543734.4.peg.1060

6. 1,4-beta-D-Glucan glucohydrolase, reversible
   cellobiose + H2O ⇌ 2 beta D-glucose  (cytosol)
   Genes: 543734.4.peg.2705 or 543734.4.peg.492 or 543734.4.peg.726

7. Maltodextrin glucosidase (dextrin)
   Dextrin + 5 H2O → 6 D-glucose  (cytosol)
   Genes: 543734.4.peg.1058 or 543734.4.peg.2718 or 543734.4.peg.458

8. beta-fructofuranosidase, EC 3.2.1.26
   H2O + Sucrose 6-phosphate → D-Fructose + D-Glucose 6-phosphate  (cytosol)
   Genes: 543734.4.peg.2173

9. Isomaltose 6-alpha-D-glucanohydrolase
   H2O + Isomaltose, Brachiose → 2 D-glucose  (cytosol)
   Genes: 543734.4.peg.1058 or 543734.4.peg.2718 or 543734.4.peg.458

10. maltose-6-phosphate hydrolase
   H2O + Maltose 6-phosphate → D-Glucose 6-phosphate + D-glucose  (cytosol)
   Genes: 543734.4.peg.2745

11. Maltodextrin glucosidase (maltoheptaose), EC 3.2.1.20
   H2O + maltoheptaose → D-glucose + Maltohexaose  (cytosol)
   Genes: 543734.4.peg.1058 or 543734.4.peg.2718 or 543734.4.peg.458

12. Maltodextrin glucosidase (maltohexaose), EC 3.2.1.20
   H2O + Maltohexaose → D-glucose + maltopentaose  (cytosol)
   Genes: 543734.4.peg.1058 or 543734.4.peg.2718 or 543734.4.peg.458

13. Maltodextrin glucosidase (maltopentaose), EC 3.2.1.20, 3.2.1.74
   H2O + maltopentaose → D-glucose + Maltotetraose  (cytosol)
   Genes: 543734.4.peg.1058 or 543734.4.peg.2718 or 543734.4.peg.458

14. Maltodextrin glucosidase (maltotetraose)
   H2O + Maltotetraose → D-glucose + maltotriose  (cytosol)
   Genes: 543734.4.peg.1058 or 543734.4.peg.2718 or 543734.4.peg.458

15. Maltodextrin Glucosidase (Maltotriose), EC 3.2.1.20
   H2O + maltotriose → D-glucose + Maltose  (cytosol)
   Genes: 543734.4.peg.1058 or 543734.4.peg.2718 or 543734.4.peg.458

16. Alpha-Glucosidase, EC 3.2.1.20
   H2O + Maltose → 2 D-glucose  (cytosol)
   Genes: 543734.4.peg.1058 or 543734.4.peg.2718 or (543734.4.peg.456 and 543734.4.peg.458)

17. trehalose-6-phosphate hydrolase, EC 3.2.1.122, 3.2.1.93
   H2O + alpha,alpha-Trehalose 6-phosphate → D-Glucose 6-phosphate + D-glucose  (cytosol)
   Genes: 543734.4.peg.653

18. Glycogen phosphorylase
   Glycogen + H+ + phosphate ⇌ D-Glucose 1-phosphate + glycogen(n-1)  (cytosol)
   Genes: 543734.4.peg.2091

19. Glycogen synthase ADPGlc
   ADP alpha-D-glucoside(2-) + glycogen(n-1) ⇌ ADP + Glycogen  (cytosol)
   Genes: 543734.4.peg.2092